A KEGG organism pathway
Organism: Synechococcus sp. PCC 6312 (Prokaryotes > Bacteria > Cyanobacteriota > Synechococcus)
Projected from a reference pathway through KEGG orthologs, so not all of it need apply to this organism.

## Reaction sequence 1
Step 1: L-Aspartate => 4-Phospho-L-aspartate. ATP + L-Aspartate <=> ADP + 4-Phospho-L-aspartate (R00480, EC 2.7.2.4). Catalysed by aspartate kinase: Syn6312_0243.
Step 2: 4-Phospho-L-aspartate => L-Aspartate 4-semialdehyde. L-Aspartate 4-semialdehyde + Orthophosphate + NADP+ <=> 4-Phospho-L-aspartate + NADPH + H+ (R02291, EC 1.2.1.11). Catalysed by aspartate-semialdehyde dehydrogenase: Syn6312_3503.
Step 3: L-Aspartate 4-semialdehyde <=> L-Homoserine. L-Homoserine + NAD+ <=> L-Aspartate 4-semialdehyde + NADH + H+ (R01773, EC 1.1.1.3). Catalysed by homoserine dehydrogenase: Syn6312_3593. Alternatively: L-Homoserine + NADP+ <=> L-Aspartate 4-semialdehyde + NADPH + H+ (R01775, EC 1.1.1.3). Catalysed by homoserine dehydrogenase: Syn6312_3593.
Step 4: L-Homoserine => O-Phospho-L-homoserine. ATP + L-Homoserine <=> ADP + O-Phospho-L-homoserine (R01771, EC 2.7.1.39). Catalysed by homoserine kinase: Syn6312_1968.
Step 5: O-Phospho-L-homoserine => L-Threonine. O-Phospho-L-homoserine + H2O <=> L-Threonine + Orthophosphate (R01466, EC 4.2.3.1). Catalysed by threonine synthase: Syn6312_0385, Syn6312_1017.

## Reaction sequence 2
Step 1: Glycine + Lipoylprotein <=> [Protein]-S8-aminomethyldihydrolipoyllysine + CO2 (R03425, EC 1.4.4.2). Catalysed by glycine cleavage system P protein (glycine dehydrogenase): Syn6312_1318.
Step 2: [Protein]-S8-aminomethyldihydrolipoyllysine + Tetrahydrofolate <=> Dihydrolipoylprotein + 5,10-Methylenetetrahydrofolate + Ammonia (R04125, EC 2.1.2.10). Catalysed by glycine cleavage system T protein (aminomethyltransferase): Syn6312_0460.
Step 3: Dihydrolipoylprotein => Lipoylprotein. Dihydrolipoylprotein + NAD+ <=> Lipoylprotein + NADH + H+ (R03815, EC 1.8.1.4). Catalysed by dihydrolipoyl dehydrogenase: Syn6312_2283.
Step 4: From the substrate of step 2: Glycine + Tetrahydrofolate => Ammonia + 5,10-Methylenetetrahydrofolate. Glycine + Tetrahydrofolate + NAD+ <=> 5,10-Methylenetetrahydrofolate + Ammonia + CO2 + NADH + H+ (R01221, EC 1.4.1.27). Catalysed by glycine cleavage system P protein (glycine dehydrogenase): Syn6312_1318; dihydrolipoyl dehydrogenase: Syn6312_2283; glycine cleavage system T protein (aminomethyltransferase): Syn6312_0460; glycine cleavage system H protein: Syn6312_0459.

## Further reactions
- Glycine <=> L-Serine. 5,10-Methylenetetrahydrofolate + Glycine + H2O <=> Tetrahydrofolate + L-Serine (R00945, EC 2.1.2.1). Catalysed by glycine hydroxymethyltransferase: Syn6312_3257.
- 3-Phospho-D-glycerate <=> 3-Phosphonooxypyruvate. 3-Phospho-D-glycerate + NAD+ <=> 3-Phosphonooxypyruvate + NADH + H+ (R01513, EC 1.1.1.95). Catalysed by D-3-phosphoglycerate dehydrogenase / 2-oxoglutarate reductase: Syn6312_2699.
- Betaine aldehyde => Betaine. Betaine aldehyde + NAD+ + H2O <=> Betaine + NADH + 2 H+ (R02565, EC 1.2.1.8). Catalysed by betaine-aldehyde dehydrogenase: Syn6312_0979.
- Betaine aldehyde => Betaine. Betaine aldehyde + NADP+ + H2O <=> Betaine + NADPH + 2 H+ (R02566, EC 1.2.1.8). Catalysed by betaine-aldehyde dehydrogenase: Syn6312_0979.
- Aminoacetone => Methylglyoxal. Aminoacetone + H2O + Oxygen <=> Methylglyoxal + Ammonia + Hydrogen peroxide (R02529, EC 1.4.3.21). Catalysed by primary-amine oxidase: Syn6312_1679.
- L-Allothreonine => L-2-Amino-3-oxobutanoic acid. L-Allothreonine + NADP+ <=> L-2-Amino-3-oxobutanoic acid + NADPH + H+ (R10851, EC 1.1.1.381). Catalysed by 3-hydroxy acid dehydrogenase / malonic semialdehyde reductase: Syn6312_1481.
- L-Serine => L-Tryptophan. L-Serine + Indoleglycerol phosphate <=> L-Tryptophan + D-Glyceraldehyde 3-phosphate + H2O (R02722, EC 4.2.1.20). Catalysed by tryptophan synthase alpha chain: Syn6312_1732; tryptophan synthase beta chain: Syn6312_0596.
- 2-Phospho-D-glycerate <=> 3-Phospho-D-glycerate (R01518, EC 5.4.2.12). Catalysed by 2,3-bisphosphoglycerate-independent phosphoglycerate mutase: Syn6312_3623.

Name of this pathway: Glycine, serine and threonine metabolism - Synechococcus sp. PCC 6312
KEGG pathway syne00260
Class: Metabolism > Amino acid metabolism

## Modules complete in this genome
- Threonine biosynthesis, aspartate => homoserine => threonine (M00018)
- Glycine cleavage system (M00621)
